Ubiquinone and other terpenoid-quinone biosynthesis in Lactiplantibacillus plantarum 2165
Subsystem of Lactobacillus plantarum 2165 (Tjmoutinho/Lactobacillus), a genome-scale metabolic model of Lactiplantibacillus plantarum 2165. It holds 7 reactions and 8 genes.
The model file names no subsystems; reactions are grouped by the subsystem or pathway that their identifiers have in BiGG, VMH, KEGG or MetaCyc, so a group may be only a fragment of its pathway.

1. L-Tyrosine:2-oxoglutarate aminotransferase, EC 2.6.1.1, 2.6.1.5, 2.6.1.57
   2-Oxoglutarate + L-Tyrosine ⇌ L-Glutamate + p-hydroxyphenylpyruvate  (cytosol)
   Genes: (1385855_._3_._peg_._1206 or 1385855_._3_._peg_._1207 or 1385855_._3_._peg_._1493 or 1385855_._3_._peg_._1495 or 1385855_._3_._peg_._3079 or 1385855_._3_._peg_._37 or 1385855_._3_._peg_._499) or 1385855_._3_._peg_._813

2. all-trans-octaprenyl-diphosphate:4-hydroxybenzoate 3-octaprenyltransferase, EC 2.5.1.-, 2.5.1.39
   4-Hydroxybenzoate + Farnesylfarnesylgeraniol → PPi + H+ + 3-Octaprenyl-4-hydroxybenzoate  (cytosol)

3. 3-octaprenyl-4-hydroxybenzoate carboxy-lyase, EC 4.1.1.-
   H+ + 3-Octaprenyl-4-hydroxybenzoate → CO2 + 2-Octaprenylphenol  (cytosol)

4. S-adenosyl-L-methionine:3-(all-trans-octaprenyl)benzene-1,2-diol 2-O-methyltransferase, EC 2.1.1.222
   S-Adenosyl-L-methionine + 2-Octaprenyl-6-hydroxyphenol → S-Adenosyl-homocysteine + H+ + 2-Octaprenyl-6-methoxyphenol  (cytosol)

5. rxn03397_c, EC 2.1.1.201
   S-Adenosyl-L-methionine + 2-Octaprenyl-6-methoxy-1,4-benzoquinone → S-Adenosyl-homocysteine + H+ + 2-Octaprenyl-3-methyl-6-methoxy-1,4-benzoquinone  (cytosol)

6. 2-Octaprenyl-3-methyl-6-methoxy-1,4-benzoquinone ,NADPH2:oxygen oxidoreductase, EC 1.14.13.-
   NADPH + O2 + H+ + 2-Octaprenyl-3-methyl-6-methoxy-1,4-benzoquinone → H2O + NADP + 2-Octaprenyl-3-methyl-5-hydroxy-6-methoxy-1,4-benzoquinone  (cytosol)

7. 3-demethylubiquinone-9 3-o-methyltransferase, EC 2.1.1.64
   S-Adenosyl-L-methionine + 2-Octaprenyl-3-methyl-5-hydroxy-6-methoxy-1,4-benzoquinone → S-Adenosyl-homocysteine + H+ + Ubiquinone-8  (cytosol)

Genes: 1385855_._3_._peg_._1206, 1385855_._3_._peg_._1207, 1385855_._3_._peg_._1493, 1385855_._3_._peg_._1495, 1385855_._3_._peg_._3079, 1385855_._3_._peg_._37, 1385855_._3_._peg_._499, 1385855_._3_._peg_._813